AGORA2 Streptococcus parauberis KCTC 11980BP: Geraniol degradation
Organism: Streptococcus parauberis KCTC 11980BP
3 reactions and 6 genes.

- H2O + NAD+ + trans-Citral <=> Geranic acid + 2 H+ + NADH in the cytosol. geranial:NAD+ oxidoreductase, encoded by RJ29_RS02685 or WP_003108427.1.
- 3-Hydroxy-5-methylhex-4-enoyl-CoA + NAD+ <=> 5-Methyl-3-oxo-4-hexenoyl-CoA + H+ + NADH in the cytosol. 3-hydroxy-5-methylhex-4-enoyl-CoA:NAD+ oxidoreductase, encoded by RJ29_RS09405 or RJ29_RS09390.
- 3-Hydroxy-3-(4-methylpent-3-en-1-yl)glutaryl-CoA <=> 7-Methyl-3-oxo-6-octenoyl-CoA + Acetate in the cytosol. 3-hydroxy-3-(4-methylpent-3-en-1-yl)glutaryl-CoA acetate-lyase, encoded by RJ29_RS07290 or WP_004347275.1.

Genes: RJ29_RS02685, WP_003108427.1, RJ29_RS09405, RJ29_RS09390, RJ29_RS07290, WP_004347275.1